Reactions with no subsystem in an organism or community that the file does not name (part 12 of 12)
Subsystem of community_ESG (SophiaSantos/DesignOptimizationMicrobialCommunities), a genome-scale metabolic model of an organism or community that the file does not name. It holds 1511 reactions.

reaction | equation | compartment | EC | gene rule | PMID
R09375__cytop_sazorense: 2,5-Diamino-6-(5-phospho-D-ribosylamino)pyrimidin-4(3H)-one + NADH + H+ => 2,5-Diamino-6-(5-phospho-D-ribitylamino)pyrimidin-4(3H)-one + NAD+ (sazorense) | 2,5-Diamino-6-(5-phospho-D-ribosylamino)pyrimidin-4(3H)-one (sazorense) + NADH (sazorense) + H+ (sazorense) => NAD+ (sazorense) + 2,5-Diamino-6-(5-phospho-D-ribitylamino)pyrimidin-4(3H)-one (sazorense) | cytoplasmic (sazorense) | - | - | -
R03191__cytop_sazorense: UDP-N-acetyl-3-(1-carboxyvinyl)-D-glucosamine + NADH + H+ => UDP-N-acetylmuramate + NAD+ (sazorense) | NADH (sazorense) + UDP-N-acetyl-3-(1-carboxyvinyl)-D-glucosamine (sazorense) + H+ (sazorense) => NAD+ (sazorense) + UDP-N-acetylmuramate (sazorense) | cytoplasmic (sazorense) | - | - | -
R03192__cytop_sazorense: UDP-N-acetylmuramate + NADP+ => UDP-N-acetyl-3-(1-carboxyvinyl)-D-glucosamine + NADPH + H+ (sazorense) | NADP+ (sazorense) + UDP-N-acetylmuramate (sazorense) => NADPH (sazorense) + UDP-N-acetyl-3-(1-carboxyvinyl)-D-glucosamine (sazorense) + H+ (sazorense) | cytoplasmic (sazorense) | - | - | -
R00310__cytop_sazorense: Protoporphyrin + Fe2+ <=> Heme + 2 H+ (sazorense) | Fe2+ (sazorense) + Protoporphyrin (sazorense) <=> Heme (sazorense) + 2 H+ (sazorense) | cytoplasmic (sazorense) | - | - | -
R08210__cytop_sazorense: 1-Hydroxy-2-methyl-2-butenyl 4-diphosphate + 2 Reduced ferredoxin + 2 H+ => Dimethylallyl diphosphate + 2 Oxidized ferredoxin + H2O (sazorense) | 1-Hydroxy-2-methyl-2-butenyl 4-diphosphate (sazorense) + 2 Reduced ferredoxin (sazorense) + 2 H+ (sazorense) => Dimethylallyl diphosphate (sazorense) + 2 Oxidized ferredoxin (sazorense) + H2O (sazorense) | cytoplasmic (sazorense) | - | - | -
R02016__cytop_sazorense: Thioredoxin + NADP+ <=> Thioredoxin disulfide + NADPH + H+ (sazorense) | NADP+ (sazorense) + Thioredoxin (sazorense) <=> NADPH (sazorense) + Thioredoxin disulfide (sazorense) + H+ (sazorense) | cytoplasmic (sazorense) | - | - | -
R00936__cytop_sazorense: Dihydrofolate + NADH + H+ => Tetrahydrofolate + NAD+ (sazorense) | Dihydrofolate (sazorense) + NADH (sazorense) + H+ (sazorense) => Tetrahydrofolate (sazorense) + NAD+ (sazorense) | cytoplasmic (sazorense) | - | - | -
R04325__cytop_sazorense: Tetrahydrofolate + 5'-Phosphoribosyl-N-formylglycinamide <=> 10-Formyltetrahydrofolate + 5'-Phosphoribosylglycinamide (sazorense) | Tetrahydrofolate (sazorense) + 5'-Phosphoribosyl-N-formylglycinamide (sazorense) <=> 5'-Phosphoribosylglycinamide (sazorense) + 10-Formyltetrahydrofolate (sazorense) | cytoplasmic (sazorense) | - | - | -
R02018__cytop_sazorense: dUDP + Thioredoxin disulfide + H2O => Thioredoxin + UDP (sazorense) | dUDP (sazorense) + Thioredoxin disulfide (sazorense) + H2O (sazorense) => UDP (sazorense) + Thioredoxin (sazorense) | cytoplasmic (sazorense) | - | - | -
R02024__cytop_sazorense: Thioredoxin + CDP => dCDP + Thioredoxin disulfide + H2O (sazorense) | Thioredoxin (sazorense) + CDP (sazorense) => Thioredoxin disulfide (sazorense) + H2O (sazorense) + dCDP (sazorense) | cytoplasmic (sazorense) | - | - | -
R02326__cytop_sazorense: ATP + dCDP <=> ADP + dCTP (sazorense) | ATP (sazorense) + dCDP (sazorense) <=> dCTP (sazorense) + ADP (sazorense) | cytoplasmic (sazorense) | - | - | -
R02325__cytop_sazorense: dCTP + H2O => dUTP + Ammonia (sazorense) | dCTP (sazorense) + H2O (sazorense) => dUTP (sazorense) + Ammonia (sazorense) | cytoplasmic (sazorense) | - | - | -
R02100__cytop_sazorense: dUTP + H2O => dUMP + Diphosphate (sazorense) | dUTP (sazorense) + H2O (sazorense) => dUMP (sazorense) + Diphosphate (sazorense) | cytoplasmic (sazorense) | - | - | -
R02102__cytop_sazorense: dUMP + H2O => Deoxyuridine + Orthophosphate (sazorense) | dUMP (sazorense) + H2O (sazorense) => Deoxyuridine (sazorense) + Orthophosphate (sazorense) | cytoplasmic (sazorense) | - | - | -
R02098__cytop_sazorense: ATP + dUMP <=> ADP + dUDP (sazorense) | dUMP (sazorense) + ATP (sazorense) <=> dUDP (sazorense) + ADP (sazorense) | cytoplasmic (sazorense) | - | - | -
R02331__cytop_sazorense: ATP + dUDP => ADP + dUTP (sazorense) | dUDP (sazorense) + ATP (sazorense) => dUTP (sazorense) + ADP (sazorense) | cytoplasmic (sazorense) | - | - | -
R02017__cytop_sazorense: Thioredoxin + ADP => dADP + Thioredoxin disulfide + H2O (sazorense) | ADP (sazorense) + Thioredoxin (sazorense) => dADP (sazorense) + Thioredoxin disulfide (sazorense) + H2O (sazorense) | cytoplasmic (sazorense) | - | - | -
R01137__cytop_sazorense: ATP + dADP <=> ADP + dATP (sazorense) | dADP (sazorense) + ATP (sazorense) <=> ADP (sazorense) + dATP (sazorense) | cytoplasmic (sazorense) | - | - | -
R01547__cytop_sazorense: ATP + dAMP <=> ADP + dADP (sazorense) | dAMP (sazorense) + ATP (sazorense) <=> ADP (sazorense) + dADP (sazorense) | cytoplasmic (sazorense) | - | - | -
R01393__cytop_sazorense: Hydroxypyruvate <=> Glycolaldehyde + CO2 (sazorense) | Hydroxypyruvate (sazorense) <=> CO2 (sazorense) + Glycolaldehyde (sazorense) | cytoplasmic (sazorense) | - | - | -
R03504__cytop_sazorense: 7,8-Dihydroneopterin <=> Glycolaldehyde + 6-(Hydroxymethyl)-7,8-dihydropterin (sazorense) | 7,8-Dihydroneopterin (sazorense) <=> Glycolaldehyde (sazorense) + 6-(Hydroxymethyl)-7,8-dihydropterin (sazorense) | cytoplasmic (sazorense) | - | - | -
R03503__cytop_sazorense: ATP + 6-(Hydroxymethyl)-7,8-dihydropterin => AMP + 6-Hydroxymethyl-7,8-dihydropterin diphosphate (sazorense) | ATP (sazorense) + 6-(Hydroxymethyl)-7,8-dihydropterin (sazorense) => AMP (sazorense) + 6-Hydroxymethyl-7,8-dihydropterin diphosphate (sazorense) | cytoplasmic (sazorense) | - | - | -
R02719__cytop_sazorense: Xanthosine 5'-phosphate + H2O => Xanthosine + Orthophosphate (sazorense) | H2O (sazorense) + Xanthosine 5'-phosphate (sazorense) => Xanthosine (sazorense) + Orthophosphate (sazorense) | cytoplasmic (sazorense) | - | - | -
R01268__cytop_sazorense: Nicotinamide + H2O => Nicotinate + Ammonia (sazorense) | Nicotinamide (sazorense) + H2O (sazorense) => Ammonia (sazorense) + Nicotinate (sazorense) | cytoplasmic (sazorense) | - | - | -
R00369__cytop_sazorense: Pyruvate + Glycine <=> L-Alanine + Glyoxylate (sazorense) | Glycine (sazorense) + Pyruvate (sazorense) <=> Glyoxylate (sazorense) + L-Alanine (sazorense) | cytoplasmic (sazorense) | - | - | -
R10124__cytop_sazorense: Pimeloyl-[acyl-carrier protein] + L-Alanine => 8-Amino-7-oxononanoate + Acyl-carrier protein + CO2 (sazorense) | L-Alanine (sazorense) + Pimeloyl-[acyl-carrier protein] (sazorense) => CO2 (sazorense) + 8-Amino-7-oxononanoate (sazorense) + Acyl-carrier protein (sazorense) | cytoplasmic (sazorense) | - | - | -
R00986__cytop_sazorense: Chorismate + L-Glutamine <=> Anthranilate + Pyruvate + L-Glutamate (sazorense) | L-Glutamine (sazorense) + Chorismate (sazorense) <=> Anthranilate (sazorense) + L-Glutamate (sazorense) + Pyruvate (sazorense) | cytoplasmic (sazorense) | - | - | -
R04475__cytop_sazorense: N-Succinyl-2-L-amino-6-oxoheptanedioate + L-Glutamate => N-Succinyl-LL-2,6-diaminoheptanedioate + 2-Oxoglutarate (sazorense) | L-Glutamate (sazorense) + N-Succinyl-2-L-amino-6-oxoheptanedioate (sazorense) => N-Succinyl-LL-2,6-diaminoheptanedioate (sazorense) + 2-Oxoglutarate (sazorense) | cytoplasmic (sazorense) | - | - | -
R07613__cytop_sazorense: LL-2,6-Diaminoheptanedioate + 2-Oxoglutarate => 2,3,4,5-Tetrahydrodipicolinate + L-Glutamate + H2O (sazorense) | LL-2,6-Diaminoheptanedioate (sazorense) + 2-Oxoglutarate (sazorense) => 2,3,4,5-Tetrahydrodipicolinate (sazorense) + L-Glutamate (sazorense) + H2O (sazorense) | cytoplasmic (sazorense) | - | - | -
R04365__cytop_sazorense: Succinyl-CoA + 2,3,4,5-Tetrahydrodipicolinate + H2O => CoA + N-Succinyl-2-L-amino-6-oxoheptanedioate (sazorense) | Succinyl-CoA (sazorense) + 2,3,4,5-Tetrahydrodipicolinate (sazorense) + H2O (sazorense) => CoA (sazorense) + N-Succinyl-2-L-amino-6-oxoheptanedioate (sazorense) | cytoplasmic (sazorense) | - | - | -
Acyl_CoA_formation__cytop_sazorense: Fatty acid + CoA + ATP => Acyl-CoA + AMP + Diphosphate (sazorense) | CoA (sazorense) + ATP (sazorense) + Fatty Acid (sazorense) => Acyl-CoA (sazorense) + Diphosphate (sazorense) + AMP (sazorense) | cytoplasmic (sazorense) | - | - | -
R02241__cytop_sazorense: 2 H2O + Acyl-CoA + 1-Acyl-sn-glycerol 3-phosphate => CoA + 4 H+ + Phosphatidate (sazorense) | Acyl-CoA (sazorense) + 2 H2O (sazorense) + 1-Acyl-sn-glycerol 3-phosphate (sazorense) => Phosphatidate (sazorense) + CoA (sazorense) + 4 H+ (sazorense) | cytoplasmic (sazorense) | - | - | -
R02239__cytop_sazorense: Phosphatidate + H2O => 1,2-Diacyl-sn-glycerol + Orthophosphate (sazorense) | Phosphatidate (sazorense) + H2O (sazorense) => 1,2-Diacyl-sn-glycerol (sazorense) + Orthophosphate (sazorense) | cytoplasmic (sazorense) | - | - | -
R02688__cytop_sazorense: 1,2-Diacyl-sn-glycerol + H2O => 2-Acylglycerol + Hexadecanoic acid + CO2 +  H+ (sazorense) | 1,2-Diacyl-sn-glycerol (sazorense) + H2O (sazorense) => CO2 (sazorense) + Hexadecanoic acid (sazorense) + 2-Acylglycerol (sazorense) + H+ (sazorense) | cytoplasmic (sazorense) | - | - | -
R01352__cytop_sazorense: 2-Acylglycerol + H2O => Glycerol + Hexadecanoic acid + CO2 + H+ (sazorense) | H2O (sazorense) + 2-Acylglycerol (sazorense) => CO2 (sazorense) + Hexadecanoic acid (sazorense) + Glycerol (sazorense) + H+ (sazorense) | cytoplasmic (sazorense) | - | - | -
Fatty_Acid__cytop_sazorense: 0.06 Dodecanoic acid + 0.3 Octadecanoic acid + 0.04 Hexadecanoic acid + 0.6 (9Z)-Octadecenoic acid => Fatty Acid (sazorense) | 0.6 (9Z)-Octadecenoic acid (sazorense) + 0.06 Dodecanoic acid (sazorense) + 0.04 Hexadecanoic acid (sazorense) + 0.3 Octadecanoic acid (sazorense) => Fatty Acid (sazorense) | cytoplasmic (sazorense) | - | - | -
R03332__cytop_sazorense: 1-Phosphatidyl-D-myo-inositol + H2O <=> Inositol 1-phosphate + 1,2-Diacyl-sn-glycerol (sazorense) | 1-Phosphatidyl-D-myo-inositol (sazorense) + H2O (sazorense) <=> 1,2-Diacyl-sn-glycerol (sazorense) + Inositol 1-phosphate (sazorense) | cytoplasmic (sazorense) | - | - | -
R01185__cytop_sazorense: Inositol 1-phosphate + H2O => myo-Inositol + Orthophosphate (sazorense) | Inositol 1-phosphate (sazorense) + H2O (sazorense) => myo-Inositol (sazorense) + Orthophosphate (sazorense) | cytoplasmic (sazorense) | - | - | -
R01802__cytop_sazorense: CDP-diacylglycerol + myo-Inositol => CMP + 1-Phosphatidyl-D-myo-inositol (sazorense) | CDP-diacylglycerol (sazorense) + myo-Inositol (sazorense) => 1-Phosphatidyl-D-myo-inositol (sazorense) + CMP (sazorense) | cytoplasmic (sazorense) | - | - | -
R01799__cytop_sazorense: CTP + Phosphatidate => Diphosphate + CDP-diacylglycerol (sazorense) | CTP (sazorense) + Phosphatidate (sazorense) => CDP-diacylglycerol (sazorense) + Diphosphate (sazorense) | cytoplasmic (sazorense) | - | - | -
R02734__cytop_sazorense: N-Succinyl-LL-2,6-diaminoheptanedioate + H2O => Succinate + LL-2,6-Diaminoheptanedioate (sazorense) | N-Succinyl-LL-2,6-diaminoheptanedioate (sazorense) + H2O (sazorense) => Succinate (sazorense) + LL-2,6-Diaminoheptanedioate (sazorense) | cytoplasmic (sazorense) | - | - | -
R02735__cytop_sazorense: LL-2,6-Diaminoheptanedioate <=> meso-2,6-Diaminoheptanedioate (sazorense) | LL-2,6-Diaminoheptanedioate (sazorense) <=> meso-2,6-Diaminoheptanedioate (sazorense) | cytoplasmic (sazorense) | - | - | -
R02788__cytop_sazorense: ATP + UDP-N-acetylmuramoyl-L-alanyl-D-glutamate + meso-2,6-Diaminoheptanedioate => ADP + Orthophosphate + UDP-N-acetylmuramoyl-L-alanyl-gamma-D-glutamyl-meso-2,6-diaminopimelate (sazorense) | UDP-N-acetylmuramoyl-L-alanyl-D-glutamate (sazorense) + ATP (sazorense) + meso-2,6-Diaminoheptanedioate (sazorense) => ADP (sazorense) + UDP-N-acetylmuramoyl-L-alanyl-gamma-D-glutamyl-meso-2,6-diaminopimelate (sazorense) + Orthophosphate (sazorense) | cytoplasmic (sazorense) | - | - | -
R00451__cytop_sazorense: meso-2,6-Diaminoheptanedioate => L-Lysine + CO2 (sazorense) | meso-2,6-Diaminoheptanedioate (sazorense) => L-Lysine (sazorense) + CO2 (sazorense) | cytoplasmic (sazorense) | - | - | -
R10404__cytop_sazorense: Oxygen + S-Adenosyl-L-methionine => CO2 + S-Adenosyl-L-homocysteine + 2 H+ (sazorense) | Oxygen (sazorense) + S-Adenosyl-L-methionine (sazorense) => CO2 (sazorense) + S-Adenosyl-L-homocysteine (sazorense) + 2 H+ (sazorense) | cytoplasmic (sazorense) | - | - | -
R00192__cytop_sazorense: S-Adenosyl-L-homocysteine + H2O => Adenosine + L-Homocysteine (sazorense) | H2O (sazorense) + S-Adenosyl-L-homocysteine (sazorense) => Adenosine (sazorense) + L-Homocysteine (sazorense) | cytoplasmic (sazorense) | - | - | -
R00185__cytop_sazorense: ATP + Adenosine => ADP + AMP (sazorense) | Adenosine (sazorense) + ATP (sazorense) => ADP (sazorense) + AMP (sazorense) | cytoplasmic (sazorense) | - | - | -
R00946__cytop_sazorense: 5-Methyltetrahydrofolate + L-Homocysteine => Tetrahydrofolate + L-Methionine (sazorense) | L-Homocysteine (sazorense) + 5-Methyltetrahydrofolate (sazorense) => L-Methionine (sazorense) + Tetrahydrofolate (sazorense) | cytoplasmic (sazorense) | - | - | -
R09543__cytop_sazorense: S-Adenosyl-L-methionine + Malonyl-[acyl-carrier protein] => S-Adenosyl-L-homocysteine + Malonyl-[acp] methyl ester (sazorense) | Malonyl-[acyl-carrier protein] (sazorense) + S-Adenosyl-L-methionine (sazorense) => S-Adenosyl-L-homocysteine (sazorense) + Malonyl-[acp] methyl ester (sazorense) | cytoplasmic (sazorense) | - | - | -
R10115__cytop_sazorense: Malonyl-[acp] methyl ester + Malonyl-[acyl-carrier protein] => 3-Ketoglutaryl-[acp] methyl ester + CO2 + Acyl-carrier protein (sazorense) | Malonyl-[acyl-carrier protein] (sazorense) + Malonyl-[acp] methyl ester (sazorense) => 3-Ketoglutaryl-[acp] methyl ester (sazorense) + CO2 (sazorense) + Acyl-carrier protein (sazorense) | cytoplasmic (sazorense) | - | - | -
R03222__cytop_sazorense: Protoporphyrinogen IX + 3 Oxygen => Protoporphyrin + 3 Hydrogen peroxide (sazorense) | 3 Oxygen (sazorense) + Protoporphyrinogen IX (sazorense) => Protoporphyrin (sazorense) + 3 Hydrogen peroxide (sazorense) | cytoplasmic (sazorense) | - | - | -
R03968__cytop_sazorense: alpha-Isopropylmalate <=> 2-Isopropylmaleate + H2O (sazorense) | alpha-Isopropylmalate (sazorense) <=> H2O (sazorense) + 2-Isopropylmaleate (sazorense) | cytoplasmic (sazorense) | - | - | -
R00578__cytop_sazorense: ATP + L-Aspartate + L-Glutamine + H2O => AMP + Diphosphate + L-Asparagine + L-Glutamate (sazorense) | L-Glutamine (sazorense) + L-Aspartate (sazorense) + ATP (sazorense) + H2O (sazorense) => Diphosphate (sazorense) + L-Asparagine (sazorense) + AMP (sazorense) + L-Glutamate (sazorense) | cytoplasmic (sazorense) | - | - | -
R00480__cytop_sazorense: ATP + L-Aspartate => ADP + 4-Phospho-L-aspartate (sazorense) | L-Aspartate (sazorense) + ATP (sazorense) => ADP (sazorense) + 4-Phospho-L-aspartate (sazorense) | cytoplasmic (sazorense) | - | - | -
R01135__cytop_sazorense: GTP + IMP + L-Aspartate => GDP + Orthophosphate + N6-(1,2-Dicarboxyethyl)-AMP (sazorense) | L-Aspartate (sazorense) + GTP (sazorense) + IMP (sazorense) => Orthophosphate (sazorense) + GDP (sazorense) + N6-(1,2-Dicarboxyethyl)-AMP (sazorense) | cytoplasmic (sazorense) | - | - | -
R00573__cytop_sazorense: ATP + UTP + L-Glutamine + H2O => ADP + Orthophosphate + CTP + L-Glutamate (sazorense) | L-Glutamine (sazorense) + UTP (sazorense) + ATP (sazorense) + H2O (sazorense) => CTP (sazorense) + ADP (sazorense) + Orthophosphate (sazorense) + L-Glutamate (sazorense) | cytoplasmic (sazorense) | - | - | -
R00515__cytop_sazorense: CTP + H2O => CMP + Diphosphate (sazorense) | CTP (sazorense) + H2O (sazorense) => Diphosphate (sazorense) + CMP (sazorense) | cytoplasmic (sazorense) | - | - | -
R00662__cytop_sazorense: UTP + H2O => UMP + Diphosphate (sazorense) | UTP (sazorense) + H2O (sazorense) => Diphosphate (sazorense) + UMP (sazorense) | cytoplasmic (sazorense) | - | - | -
R00963__cytop_sazorense: UMP + H2O => Uridine + Orthophosphate (sazorense) | UMP (sazorense) + H2O (sazorense) => Uridine (sazorense) + Orthophosphate (sazorense) | cytoplasmic (sazorense) | - | - | -
R00289__cytop_sazorense: UTP + D-Glucose 1-phosphate => Diphosphate + UDP-glucose (sazorense) | D-Glucose 1-phosphate (sazorense) + UTP (sazorense) => Diphosphate (sazorense) + UDP-glucose (sazorense) | cytoplasmic (sazorense) | - | - | -
R00287__cytop_sazorense: UDP-glucose + H2O => UMP + D-Glucose 1-phosphate (sazorense) | H2O (sazorense) + UDP-glucose (sazorense) => D-Glucose 1-phosphate (sazorense) + UMP (sazorense) | cytoplasmic (sazorense) | - | - | -
R00959__cytop_sazorense: alpha-D-Glucose 6-phosphate <=> D-Glucose 1-phosphate (sazorense) | alpha-D-Glucose 6-phosphate (sazorense) <=> D-Glucose 1-phosphate (sazorense) | cytoplasmic (sazorense) | - | - | -
R08639__cytop_sazorense: D-Glucose 1-phosphate <=> D-Glucose 6-phosphate (sazorense) | D-Glucose 1-phosphate (sazorense) <=> D-Glucose 6-phosphate (sazorense) | cytoplasmic (sazorense) | - | - | -
R00771__cytop_sazorense: D-Glucose 6-phosphate <=> D-Fructose 6-phosphate (sazorense) | D-Glucose 6-phosphate (sazorense) <=> D-Fructose 6-phosphate (sazorense) | cytoplasmic (sazorense) | - | - | -
R00756__cytop_sazorense: ATP + D-Fructose 6-phosphate => ADP + D-Fructose 1,6-bisphosphate (sazorense) | ATP (sazorense) + D-Fructose 6-phosphate (sazorense) => ADP (sazorense) + D-Fructose 1,6-bisphosphate (sazorense) | cytoplasmic (sazorense) | - | - | -
R00762__cytop_sazorense: D-Fructose 1,6-bisphosphate + H2O => D-Fructose 6-phosphate + Orthophosphate (sazorense) | D-Fructose 1,6-bisphosphate (sazorense) + H2O (sazorense) => Orthophosphate (sazorense) + D-Fructose 6-phosphate (sazorense) | cytoplasmic (sazorense) | - | - | -
R08575__cytop_sazorense: Sedoheptulose 7-phosphate + D-Glyceraldehyde 3-phosphate <=> D-Erythrose 4-phosphate + D-Fructose 6-phosphate (sazorense) | D-Glyceraldehyde 3-phosphate (sazorense) + Sedoheptulose 7-phosphate (sazorense) <=> D-Erythrose 4-phosphate (sazorense) + D-Fructose 6-phosphate (sazorense) | cytoplasmic (sazorense) | - | - | -
R01827__cytop_sazorense: D-Erythrose 4-phosphate + beta-D-Fructose 6-phosphate <=> Sedoheptulose 7-phosphate + D-Glyceraldehyde 3-phosphate (sazorense) | D-Erythrose 4-phosphate (sazorense) + beta-D-Fructose 6-phosphate (sazorense) <=> D-Glyceraldehyde 3-phosphate (sazorense) + Sedoheptulose 7-phosphate (sazorense) | cytoplasmic (sazorense) | - | - | -
R01843__cytop_sazorense: ATP + Sedoheptulose 7-phosphate => ADP + Sedoheptulose 1,7-bisphosphate (sazorense) | Sedoheptulose 7-phosphate (sazorense) + ATP (sazorense) => ADP (sazorense) + Sedoheptulose 1,7-bisphosphate (sazorense) | cytoplasmic (sazorense) | - | - | -
R01845__cytop_sazorense: Sedoheptulose 1,7-bisphosphate + H2O => Sedoheptulose 7-phosphate + Orthophosphate (sazorense) | Sedoheptulose 1,7-bisphosphate (sazorense) + H2O (sazorense) => Sedoheptulose 7-phosphate (sazorense) + Orthophosphate (sazorense) | cytoplasmic (sazorense) | - | - | -
R05645__cytop_sazorense: Sedoheptulose 7-phosphate <=> D-glycero-beta-D-manno-Heptose 7-phosphate (sazorense) | Sedoheptulose 7-phosphate (sazorense) <=> D-glycero-beta-D-manno-Heptose 7-phosphate (sazorense) | cytoplasmic (sazorense) | - | - | -
R05646__cytop_sazorense: ATP + D-glycero-beta-D-manno-Heptose 7-phosphate <=> ADP + D-glycero-beta-D-manno-Heptose 1,7-bisphosphate (sazorense) | ATP (sazorense) + D-glycero-beta-D-manno-Heptose 7-phosphate (sazorense) <=> D-glycero-beta-D-manno-Heptose 1,7-bisphosphate (sazorense) + ADP (sazorense) | cytoplasmic (sazorense) | - | - | -
R05647__cytop_sazorense: D-glycero-beta-D-manno-Heptose 1,7-bisphosphate + H2O => D-glycero-beta-D-manno-Heptose 1-phosphate + Orthophosphate (sazorense) | D-glycero-beta-D-manno-Heptose 1,7-bisphosphate (sazorense) + H2O (sazorense) => Orthophosphate (sazorense) + D-glycero-beta-D-manno-Heptose 1-phosphate (sazorense) | cytoplasmic (sazorense) | - | - | -
R07324__cytop_sazorense: D-Glucose 6-phosphate => 1D-myo-Inositol 3-phosphate (sazorense) | D-Glucose 6-phosphate (sazorense) => 1D-myo-Inositol 3-phosphate (sazorense) | cytoplasmic (sazorense) | - | - | -
R01187__cytop_sazorense: 1D-myo-Inositol 3-phosphate + H2O => myo-Inositol + Orthophosphate (sazorense) | 1D-myo-Inositol 3-phosphate (sazorense) + H2O (sazorense) => myo-Inositol (sazorense) + Orthophosphate (sazorense) | cytoplasmic (sazorense) | - | - | -
R02889__cytop_sazorense: 4 UDP-glucose => 4 UDP + Cellulose  (sazorense) | 4 UDP-glucose (sazorense) => 4 UDP (sazorense) + Cellulose (sazorense) | cytoplasmic (sazorense) | - | - | -
R00674__cytop_sazorense: L-Serine + Indole => L-Tryptophan + H2O (sazorense) | L-Serine (sazorense) + Indole (sazorense) => L-Tryptophan (sazorense) + H2O (sazorense) | cytoplasmic (sazorense) | - | - | -
R03509__cytop_sazorense: N-(5-Phospho-D-ribosyl)anthranilate <=> 1-(2-Carboxyphenylamino)-1-deoxy-D-ribulose 5-phosphate (sazorense) | N-(5-Phospho-D-ribosyl)anthranilate (sazorense) <=> 1-(2-Carboxyphenylamino)-1-deoxy-D-ribulose 5-phosphate (sazorense) | cytoplasmic (sazorense) | - | - | -
R03508__cytop_sazorense: 1-(2-Carboxyphenylamino)-1-deoxy-D-ribulose 5-phosphate => Indoleglycerol phosphate + CO2 + H2O (sazorense) | 1-(2-Carboxyphenylamino)-1-deoxy-D-ribulose 5-phosphate (sazorense) => CO2 (sazorense) + H2O (sazorense) + Indoleglycerol phosphate (sazorense) | cytoplasmic (sazorense) | - | - | -
R07395__cytop_sazorense: 2,3-Diketo-5-methylthiopentyl-1-phosphate + H2O => 1,2-Dihydroxy-5-(methylthio)pent-1-en-3-one + Orthophosphate (sazorense) | 2,3-Diketo-5-methylthiopentyl-1-phosphate (sazorense) + H2O (sazorense) => 1,2-Dihydroxy-5-(methylthio)pent-1-en-3-one (sazorense) + Orthophosphate (sazorense) | cytoplasmic (sazorense) | - | - | -
R02094__cytop_sazorense: ATP + dTMP => ADP + dTDP (sazorense) | dTMP (sazorense) + ATP (sazorense) => ADP (sazorense) + dTDP (sazorense) | cytoplasmic (sazorense) | - | - | -
R02093__cytop_sazorense: ATP + dTDP => ADP + dTTP (sazorense) | ATP (sazorense) + dTDP (sazorense) => dTTP (sazorense) + ADP (sazorense) | cytoplasmic (sazorense) | - | - | -
R11323__cytop_sazorense: dTTP + H2O => dTMP + Diphosphate (sazorense) | dTTP (sazorense) + H2O (sazorense) => dTMP (sazorense) + Diphosphate (sazorense) | cytoplasmic (sazorense) | - | - | -
R03013__cytop_sazorense: L-Histidinol phosphate + H2O => L-Histidinol + Orthophosphate (sazorense) | L-Histidinol phosphate (sazorense) + H2O (sazorense) => L-Histidinol (sazorense) + Orthophosphate (sazorense) | cytoplasmic (sazorense) | - | - | -
R00864__cytop_sazorense: Sulfite + Sulfur => Thiosulfate + H+ (sazorense) | Sulfite (sazorense) + Sulfur (sazorense) => Thiosulfate (sazorense) + H+ (sazorense) | cytoplasmic (sazorense) | - | - | -
R08553__cytop_sazorense: Adenylyl sulfate + FADH2 <=> AMP + Sulfite + FAD (sazorense) | FAD (sazorense) + AMP (sazorense) + Sulfite (sazorense) <=> FADH2 (sazorense) + Adenylyl sulfate (sazorense) | cytoplasmic (sazorense) | - | - | -
R00509__cytop_sazorense: ATP + Adenylyl sulfate => ADP + 3'-Phosphoadenylyl sulfate (sazorense) | ATP (sazorense) + Adenylyl sulfate (sazorense) => ADP (sazorense) + 3'-Phosphoadenylyl sulfate (sazorense) | cytoplasmic (sazorense) | - | - | -
R00533__cytop_sazorense: Sulfite + Oxygen + H2O => Sulfate + Hydrogen peroxide (sazorense) | Oxygen (sazorense) + Sulfite (sazorense) + H2O (sazorense) => Hydrogen peroxide (sazorense) + Sulfate (sazorense) | cytoplasmic (sazorense) | - | - | -
R04144__cytop_sazorense: ATP + 5-Phosphoribosylamine + Glycine => ADP + Orthophosphate + 5'-Phosphoribosylglycinamide (sazorense) | 5-Phosphoribosylamine (sazorense) + Glycine (sazorense) + ATP (sazorense) => ADP (sazorense) + 5'-Phosphoribosylglycinamide (sazorense) + Orthophosphate (sazorense) | cytoplasmic (sazorense) | - | - | -
R09725__cytop_sazorense: Pimeloyl-[acyl-carrier protein] methyl ester + H2O => Pimeloyl-[acyl-carrier protein] + Methanol (sazorense) | Pimeloyl-[acyl-carrier protein] methyl ester (sazorense) + H2O (sazorense) => Methanol (sazorense) + Pimeloyl-[acyl-carrier protein] (sazorense) | cytoplasmic (sazorense) | - | - | -
R00582__cytop_sazorense: O-Phospho-L-serine + H2O => L-Serine + Orthophosphate (sazorense) | O-Phospho-L-serine (sazorense) + H2O (sazorense) => L-Serine (sazorense) + Orthophosphate (sazorense) | cytoplasmic (sazorense) | - | - | -
R01518__cytop_sazorense: 2-Phospho-D-glycerate <=> 3-Phospho-D-glycerate (sazorense) | 2-Phospho-D-glycerate (sazorense) <=> 3-Phospho-D-glycerate (sazorense) | cytoplasmic (sazorense) | - | - | -
R00552__cytop_sazorense: L-Arginine + H2O => L-Citrulline + Ammonia (sazorense) | L-Arginine (sazorense) + H2O (sazorense) => Ammonia (sazorense) + L-Citrulline (sazorense) | cytoplasmic (sazorense) | - | - | -
R02090__cytop_sazorense: ATP + dGMP <=> ADP + dGDP (sazorense) | dGMP (sazorense) + ATP (sazorense) <=> ADP (sazorense) + dGDP (sazorense) | cytoplasmic (sazorense) | - | - | -
R03254__cytop_sazorense: Phosphoenolpyruvate + D-Arabinose 5-phosphate + H2O => 3-Deoxy-D-manno-octulosonate 8-phosphate + Orthophosphate (sazorense) | Phosphoenolpyruvate (sazorense) + D-Arabinose 5-phosphate (sazorense) + H2O (sazorense) => Orthophosphate (sazorense) + 3-Deoxy-D-manno-octulosonate 8-phosphate (sazorense) | cytoplasmic (sazorense) | - | - | -
R03350__cytop_sazorense: 3-Deoxy-D-manno-octulosonate 8-phosphate + H2O => 3-Deoxy-D-manno-octulosonate + Orthophosphate (sazorense) | 3-Deoxy-D-manno-octulosonate 8-phosphate (sazorense) + H2O (sazorense) => Orthophosphate (sazorense) + 3-Deoxy-D-manno-octulosonate (sazorense) | cytoplasmic (sazorense) | - | - | -
R04550__cytop_sazorense: UDP-3-O-(3-hydroxytetradecanoyl)-D-glucosamine + (3R)-3-Hydroxytetradecanoyl-[acyl-carrier protein] => UDP-2,3-bis(3-hydroxytetradecanoyl)glucosamine + Acyl-carrier protein (sazorense) | (3R)-3-Hydroxytetradecanoyl-[acyl-carrier protein] (sazorense) + UDP-3-O-(3-hydroxytetradecanoyl)-D-glucosamine (sazorense) => UDP-2,3-bis(3-hydroxytetradecanoyl)glucosamine (sazorense) + Acyl-carrier protein (sazorense) | cytoplasmic (sazorense) | - | - | -
R04549__cytop_sazorense: UDP-2,3-bis(3-hydroxytetradecanoyl)glucosamine + H2O => UMP + Lipid X (sazorense) | UDP-2,3-bis(3-hydroxytetradecanoyl)glucosamine (sazorense) + H2O (sazorense) => Lipid X (sazorense) + UMP (sazorense) | cytoplasmic (sazorense) | - | - | -
R04568__cytop_sazorense: (3R)-3-Hydroxytetradecanoyl-[acyl-carrier protein] <=> trans-Tetradec-2-enoyl-[acp] + H2O (sazorense) | (3R)-3-Hydroxytetradecanoyl-[acyl-carrier protein] (sazorense) <=> trans-Tetradec-2-enoyl-[acp] (sazorense) + H2O (sazorense) | cytoplasmic (sazorense) | - | - | -
R00256__cytop_sazorense: L-Glutamine + H2O => L-Glutamate + Ammonia (sazorense) | L-Glutamine (sazorense) + H2O (sazorense) => Ammonia (sazorense) + L-Glutamate (sazorense) | cytoplasmic (sazorense) | - | - | -
R00549__cytop_sazorense: ATP + Riboflavin => ADP + FMN (sazorense) | ATP (sazorense) + Riboflavin (sazorense) => ADP (sazorense) + FMN (sazorense) | cytoplasmic (sazorense) | - | - | -
R00161__cytop_sazorense: ATP + FMN => Diphosphate + FAD (sazorense) | ATP (sazorense) + FMN (sazorense) => Diphosphate (sazorense) + FAD (sazorense) | cytoplasmic (sazorense) | - | - | -
R00160__cytop_sazorense: FAD + H2O => AMP + FMN (sazorense) | FAD (sazorense) + H2O (sazorense) => AMP (sazorense) + FMN (sazorense) | cytoplasmic (sazorense) | - | - | -
R04726__cytop_sazorense: Dodecanoyl-[acyl-carrier protein] + Malonyl-[acyl-carrier protein] => 3-Oxotetradecanoyl-[acp] + CO2 + Acyl-carrier protein (sazorense) | Malonyl-[acyl-carrier protein] (sazorense) + Dodecanoyl-[acyl-carrier protein] (sazorense) => 3-Oxotetradecanoyl-[acp] (sazorense) + CO2 (sazorense) + Acyl-carrier protein (sazorense) | cytoplasmic (sazorense) | - | - | -
R02412__cytop_sazorense: ATP + Shikimate => ADP + Shikimate 3-phosphate (sazorense) | Shikimate (sazorense) + ATP (sazorense) => ADP (sazorense) + Shikimate 3-phosphate (sazorense) | cytoplasmic (sazorense) | - | - | -
R04779__cytop_sazorense: ATP + beta-D-Fructose 6-phosphate => ADP + beta-D-Fructose 1,6-bisphosphate (sazorense) | ATP (sazorense) + beta-D-Fructose 6-phosphate (sazorense) => ADP (sazorense) + beta-D-Fructose 1,6-bisphosphate (sazorense) | cytoplasmic (sazorense) | - | - | -
R04780__cytop_sazorense: beta-D-Fructose 1,6-bisphosphate + H2O => beta-D-Fructose 6-phosphate + Orthophosphate (sazorense) | H2O (sazorense) + beta-D-Fructose 1,6-bisphosphate (sazorense) => Orthophosphate (sazorense) + beta-D-Fructose 6-phosphate (sazorense) | cytoplasmic (sazorense) | - | - | -
R02739__cytop_sazorense: beta-D-Glucose 6-phosphate <=> alpha-D-Glucose 6-phosphate (sazorense) | beta-D-Glucose 6-phosphate (sazorense) <=> alpha-D-Glucose 6-phosphate (sazorense) | cytoplasmic (sazorense) | - | - | -
R00426__cytop_sazorense: GTP + H2O => GMP + Diphosphate (sazorense) | GTP (sazorense) + H2O (sazorense) => Diphosphate (sazorense) + GMP (sazorense) | cytoplasmic (sazorense) | - | - | -
R12097__perip_sazorense: [SoxY protein]-S-(2-sulfodisulfanyl)-L-cysteine + H2O => [SoxY protein]-S-disulfanyl-L-cysteine + Sulfate (sazorense) | H2O (sazorense) + [SoxY protein]-S-(2-sulfodisulfanyl)-L-cysteine (sazorense) => Sulfate (sazorense) + [SoxY protein]-S-disulfanyl-L-cysteine (sazorense) | periplasmic (sazorense) | - | - | -
R00425__cytop_sazorense: GTP + 3 H2O => Formate + 2,5-Diamino-6-(5-phospho-D-ribosylamino)pyrimidin-4(3H)-one + Diphosphate (sazorense) | GTP (sazorense) + 3 H2O (sazorense) => 2,5-Diamino-6-(5-phospho-D-ribosylamino)pyrimidin-4(3H)-one (sazorense) + Diphosphate (sazorense) + Formate (sazorense) | cytoplasmic (sazorense) | - | - | -
R03459__cytop_sazorense: 2,5-Diamino-6-(5-phospho-D-ribosylamino)pyrimidin-4(3H)-one + H2O => 5-Amino-6-(5'-phosphoribosylamino)uracil + Ammonia (sazorense) | 2,5-Diamino-6-(5-phospho-D-ribosylamino)pyrimidin-4(3H)-one (sazorense) + H2O (sazorense) => 5-Amino-6-(5'-phosphoribosylamino)uracil (sazorense) + Ammonia (sazorense) | cytoplasmic (sazorense) | - | - | -
R00330__cytop_sazorense: ATP + GDP => ADP + GTP (sazorense) | ATP (sazorense) + GDP (sazorense) => ADP (sazorense) + GTP (sazorense) | cytoplasmic (sazorense) | - | - | -
R01968__cytop_sazorense: dGMP + H2O => Deoxyguanosine + Orthophosphate (sazorense) | dGMP (sazorense) + H2O (sazorense) => Orthophosphate (sazorense) + Deoxyguanosine (sazorense) | cytoplasmic (sazorense) | - | - | -
ATPM__cytop_sazorense: 19.7 ATP + 19.7 H2O => 19.7 Orthophosphate + 19.7 ADP (sazorense) | 19.7 ATP (sazorense) + 19.7 H2O (sazorense) => 19.7 ADP (sazorense) + 19.7 Orthophosphate (sazorense) | cytoplasmic (sazorense) | - | - | -
R00183__cytop_sazorense: AMP + H2O => Adenosine + Orthophosphate (sazorense) | AMP (sazorense) + H2O (sazorense) => Adenosine (sazorense) + Orthophosphate (sazorense) | cytoplasmic (sazorense) | - | - | -
R01127__cytop_sazorense: 1-(5'-Phosphoribosyl)-5-formamido-4-imidazolecarboxamide <=> IMP + H2O (sazorense) | 1-(5'-Phosphoribosyl)-5-formamido-4-imidazolecarboxamide (sazorense) <=> IMP (sazorense) + H2O (sazorense) | cytoplasmic (sazorense) | - | - | -
R01126__cytop_sazorense: IMP + H2O => Inosine + Orthophosphate (sazorense) | IMP (sazorense) + H2O (sazorense) => Inosine (sazorense) + Orthophosphate (sazorense) | cytoplasmic (sazorense) | - | - | -
R12096__perip_sazorense: [SoxY protein]-S-sulfosulfanyl-L-cysteine + H2O => [SoxY protein]-S-sulfanyl-L-cysteine + Sulfate (sazorense) | H2O (sazorense) + [SoxY protein]-S-sulfosulfanyl-L-cysteine (sazorense) => Sulfate (sazorense) + [SoxY protein]-S-sulfanyl-L-cysteine (sazorense) | periplasmic (sazorense) | - | - | -
R00127__cytop_sazorense: ATP + AMP <=> 2 ADP (sazorense) | AMP (sazorense) + ATP (sazorense) <=> 2 ADP (sazorense) | cytoplasmic (sazorense) | - | - | -
R07463__cytop_sazorense: Glycine + Oxygen => Iminoglycine + Hydrogen peroxide (sazorense) | Oxygen (sazorense) + Glycine (sazorense) => Iminoglycine (sazorense) + Hydrogen peroxide (sazorense) | cytoplasmic (sazorense) | - | - | -
R10245__cytop_sazorense: Iminoglycine + H2O => Glyoxylate + Ammonia (sazorense) | Iminoglycine (sazorense) + H2O (sazorense) => Glyoxylate (sazorense) + Ammonia (sazorense) | cytoplasmic (sazorense) | - | - | -
R00428__cytop_sazorense: GTP + H2O => Formamidopyrimidine nucleoside triphosphate (sazorense) | GTP (sazorense) + H2O (sazorense) => Formamidopyrimidine nucleoside triphosphate (sazorense) | cytoplasmic (sazorense) | - | - | -
R05046__cytop_sazorense: Formamidopyrimidine nucleoside triphosphate + H2O => 2,5-Diaminopyrimidine nucleoside triphosphate + Formate (sazorense) | Formamidopyrimidine nucleoside triphosphate (sazorense) + H2O (sazorense) => 2,5-Diaminopyrimidine nucleoside triphosphate (sazorense) + Formate (sazorense) | cytoplasmic (sazorense) | - | - | -
R05048__cytop_sazorense: 2,5-Diaminopyrimidine nucleoside triphosphate <=> 2,5-Diamino-6-(5'-triphosphoryl-3',4'-trihydroxy-2'-oxopentyl)-amino-4-oxopyrimidine (sazorense) | 2,5-Diaminopyrimidine nucleoside triphosphate (sazorense) <=> 2,5-Diamino-6-(5'-triphosphoryl-3',4'-trihydroxy-2'-oxopentyl)-amino-4-oxopyrimidine (sazorense) | cytoplasmic (sazorense) | - | - | -
R04639__cytop_sazorense: 7,8-Dihydroneopterin 3'-triphosphate + H2O => 2,5-Diamino-6-(5'-triphosphoryl-3',4'-trihydroxy-2'-oxopentyl)-amino-4-oxopyrimidine (sazorense) | 2,5-Diamino-6-(5'-triphosphoryl-3',4'-trihydroxy-2'-oxopentyl)-amino-4-oxopyrimidine (sazorense) => H2O (sazorense) + 7,8-Dihydroneopterin 3'-triphosphate (sazorense) | cytoplasmic (sazorense) | - | - | -
R04620__cytop_sazorense: 7,8-Dihydroneopterin 3'-triphosphate + 3 H2O => 7,8-Dihydroneopterin + 3 Orthophosphate (sazorense) | 3 H2O (sazorense) + 7,8-Dihydroneopterin 3'-triphosphate (sazorense) => 3 Orthophosphate (sazorense) + 7,8-Dihydroneopterin (sazorense) | cytoplasmic (sazorense) | - | - | -
R00087__cytop_sazorense: ATP + H2O => AMP + Diphosphate (sazorense) | ATP (sazorense) + H2O (sazorense) => Diphosphate (sazorense) + AMP (sazorense) | cytoplasmic (sazorense) | - | - | -
R00366__cytop_sazorense: Glycine + H2O + Oxygen => Glyoxylate + Ammonia + Hydrogen peroxide (sazorense) | Oxygen (sazorense) + Glycine (sazorense) + H2O (sazorense) => Glyoxylate (sazorense) + Ammonia (sazorense) + Hydrogen peroxide (sazorense) | cytoplasmic (sazorense) | - | - | -
R02088__cytop_sazorense: dAMP + H2O => Deoxyadenosine + Orthophosphate (sazorense) | dAMP (sazorense) + H2O (sazorense) => Deoxyadenosine (sazorense) + Orthophosphate (sazorense) | cytoplasmic (sazorense) | - | - | -
R01678__cytop_damyloliticus: Lactose + H2O <=> alpha-D-Glucose + D-Galactose (damyloliticus) | Lactose (damyloliticus) + H2O (damyloliticus) <=> D-Galactose (damyloliticus) + alpha-D-Glucose (damyloliticus) | cytoplasmic (damyloliticus) | - | - | -
R01100__cytop_damyloliticus: D-Glucose + D-Galactose => Lactose + H2O (damyloliticus) | D-Glucose (damyloliticus) + D-Galactose (damyloliticus) => Lactose (damyloliticus) + H2O (damyloliticus) | cytoplasmic (damyloliticus) | - | - | -
R02719__cytop_damyloliticus: Xanthosine 5'-phosphate + H2O => Xanthosine + Orthophosphate (damyloliticus) | H2O (damyloliticus) + Xanthosine 5'-phosphate (damyloliticus) => Xanthosine (damyloliticus) + Orthophosphate (damyloliticus) | cytoplasmic (damyloliticus) | - | - | -